The Consensus Genome-Scale Metabolic Model of Yeast (hongzhonglu/digital_cell_course): Citrate cycle (TCA cycle)
Organism: Saccharomyces cerevisiae S288C
16 reactions and 22 genes.

reaction | equation | compartment | EC | gene rule | PMID
citrate to cis-aconitate(3-), cytoplasmic | citrate <-> cis-aconitate + H2O | cytoplasm | 4.2.1.3 | ACO1 [YLR304C] | 15975908
cis-aconitate(3-) to isocitrate | cis-aconitate + H2O <-> isocitrate | cytoplasm | 4.2.1.3 | ACO1 [YLR304C] | 15975908
fumarase, cytoplasmic | fumarate + H2O <-> (S)-malate | cytoplasm | 4.2.1.2 | FUM1 [YPL262W] | 11585823, 20231875
malate dehydrogenase, cytoplasmic | (S)-malate + NAD <-> H+ + NADH + oxaloacetate | cytoplasm | 1.1.1.37 | MDH2 [YOL126C] | 11914276
malate dehydrogenase, peroxisomal | (S)-malate + NAD <-> H+ + NADH + oxaloacetate | peroxisome | 1.1.1.37 | MDH3 [YDL078C] | 9175438
cis-aconitate(3-) to isocitrate | cis-aconitate + H2O <-> isocitrate | mitochondrion | 4.2.1.3 | ACO1 [YLR304C] | 21623372
isocitrate dehydrogenase (NAD+) | isocitrate + NAD -> 2-oxoglutarate + carbon dioxide + NADH | mitochondrion | 1.1.1.41 | IDH1 [YNL037C] and IDH2 [YOR136W] | 1644826
oxoglutarate dehydrogenase (lipoamide) | 2-oxoglutarate + H+ + lipoamide -> carbon dioxide + S(8)-succinyldihydrolipoamide | mitochondrion | 1.2.4.2, 1.8.1.4, 2.3.1.61 | (KGD2 [YDR148C] and LPD1 [YFL018C] and KGD1 [YIL125W] and KGD4 [YFR049W]) or (KGD2 [YDR148C] and LPD1 [YFL018C] and KGD1 [YIL125W]) | 10224250
oxoglutarate dehydrogenase (dihydrolipoamide S-succinyltransferase) | coenzyme A + S(8)-succinyldihydrolipoamide -> dihydrolipoamide + succinyl-CoA | mitochondrion | 1.2.4.2, 1.8.1.4, 2.3.1.61 | (KGD2 [YDR148C] and LPD1 [YFL018C] and KGD1 [YIL125W] and KGD4 [YFR049W]) or (KGD2 [YDR148C] and LPD1 [YFL018C] and KGD1 [YIL125W]) | 2178788
succinate-CoA ligase (ADP-forming) | ADP + phosphate + succinyl-CoA -> ATP + coenzyme A + succinate | mitochondrion | 6.2.1.5 | LSC2 [YGR244C] and LSC1 [YOR142W] | 9874242
succinate dehydrogenase (ubiquinone-6) | succinate + ubiquinone-6 <-> fumarate + ubiquinol-6 | mitochondrion | 1.3.5.1 | (SDH4 [YDR178W] and SDH9 [YJL045W] and SDH3 [YKL141W] and SDH2 [YLL041C]) or (SDH4 [YDR178W] and SDH3 [YKL141W] and SDH1 [YKL148C] and SDH2 [YLL041C]) or (SHH4 [YLR164W] and SDH9 [YJL045W] and SDH3 [YKL141W] and SDH2 [YLL041C]) | 9929002
fumarase | fumarate + H2O <-> (S)-malate | mitochondrion | 4.2.1.2 | FUM1 [YPL262W] | 9627400
malate dehydrogenase | (S)-malate + NAD <-> H+ + NADH + oxaloacetate | mitochondrion | 1.1.1.37 | MDH1 [YKL085W] | 9175438
citrate synthase | acetyl-CoA + H2O + oxaloacetate -> citrate + coenzyme A + H+ | mitochondrion | 2.3.3.1 | CIT1 [YNR001C] or CIT3 [YPR001W] | 9140965
citrate to cis-aconitate(3-) | citrate <-> cis-aconitate + H2O | mitochondrion | 4.2.1.3 | ACO1 [YLR304C] | 21623372
isocitrate dehydrogenase | isocitrate + NADP(+) -> 2-oxoglutarate + carbon dioxide + NADPH | mitochondrion | 1.1.1.42 | IDP1 [YDL066W] | 1989987, 8099357

Genes: ACO1, CIT1, CIT3, FUM1, IDH1, IDH2, MDH1, MDH2, MDH3, KGD2, LPD1, KGD1, KGD4, SDH4, SDH9, SDH3, SDH2, SDH1, SHH4, LSC2, LSC1, IDP1